Reactions with no subsystem in Lacticaseibacillus rhamnosus (part 2 of 3)
Subsystem of Lactobacillus rhamnosus 2166 (Tjmoutinho/Lactobacillus), a genome-scale metabolic model of Lacticaseibacillus rhamnosus. It holds 334 reactions and 272 genes.

reaction | equation | compartment | EC | gene rule | PMID
DNA replication | -> DNA replication | cytosol | - | (1381116_._3_._peg_._1543 or 1381116_._3_._peg_._389) and (1381116_._3_._peg_._1589 or 1381116_._3_._peg_._1590 or 1381116_._3_._peg_._1591) and (1381116_._3_._peg_._1780 or 1381116_._3_._peg_._1833) and (1381116_._3_._peg_._215 or 1381116_._3_._peg_._3428 or 1381116_._3_._peg_._3430 or 1381116_._3_._peg_._3432) and (1381116_._3_._peg_._3095 or 1381116_._3_._peg_._3096) and (1381116_._3_._peg_._3307 or 1381116_._3_._peg_._3308 or 1381116_._3_._peg_._3309) and (1381116_._3_._peg_._3426 or 1381116_._3_._peg_._3427) and (1381116_._3_._peg_._3440 or 1381116_._3_._peg_._3441 or 1381116_._3_._peg_._3442) and 1381116_._3_._peg_._1305 and 1381116_._3_._peg_._1512 and 1381116_._3_._peg_._1513 and 1381116_._3_._peg_._2832 and 1381116_._3_._peg_._2875 and 1381116_._3_._peg_._2876 and 1381116_._3_._peg_._3310 and 1381116_._3_._peg_._3425 and 1381116_._3_._peg_._654 and 1381116_._3_._peg_._879 | -
ATP:guanidinoethyyl-methyl-phosphate phosphotransferase | ATP + Guanidinoethyl methyl phosphate <-> ADP + H+ + N'-Phosphoguanidinoethyl methyl phosphate | cytosol | 2.7.3.7 | 1381116_._3_._peg_._125 | -
ATP:D-ribose-5-phosphate 1-phosphotransferase | ATP + H+ + ribose-5-phosphate <-> ADP + Ribose 1,5-bisphosphate | cytosol | 2.7.1.18 | 1381116_._3_._peg_._1850 or 1381116_._3_._peg_._1851 | -
isopentadecanoyl-lipoteichoic acid synthesis (n=24), linked, glucose substituted | 24 UDP-glucose + Isopentadecanoyllipoteichoic acid (n=24), linked, unsubstituted <-> 24 UDP + Isopentadecanoyllipoteichoic acid (n=24), linked, glucose substituted | cytosol | 2.4.1.52 | 1381116_._3_._peg_._2485 or 1381116_._3_._peg_._2486 or 1381116_._3_._peg_._2827 or 1381116_._3_._peg_._2828 or 1381116_._3_._peg_._3386 or 1381116_._3_._peg_._3387 or 1381116_._3_._peg_._3388 | -
Deoxylimonate A-ring-lactonohydrolase | H2O + Deoxylimonate <-> H+ + Deoxylimononic acid D-ring-lactone | cytosol | 3.1.1.46 | 1381116_._3_._peg_._3553 | -
rxn03463 | CMP-N-acetylneuraminate + GT1a <-> CMP + H+ + GQ1 | cytosol | 2.4.99.8 | 1381116_._3_._peg_._3602 | -
Acylneuraminyl hydrolase | Neu5Ac + GT1b <-> H2O + GQ1 | cytosol | 3.2.1.18 | 1381116_._3_._peg_._1907 | -
Lactose galactohydrolase | H2O + LACT <-> D-Glucose + Galactose | cytosol | 3.2.1.108, 3.2.1.23 | 1381116_._3_._peg_._45 or 1381116_._3_._peg_._45 | -
Maltodextrin glucosidase (maltopentaose) | H2O + Maltopentaose <-> D-Glucose + Maltotetraose | cytosol | - | 1381116_._3_._peg_._2667 or 1381116_._3_._peg_._2668 or 1381116_._3_._peg_._65 | -
D-Glucose-1-phosphate:D-glucose-1-phosphate 6-phosphotransferase | 2 H+ + 2 Glucose-1-phosphate <-> D-Glucose + D-glucose-1,6-biphosphate | cytosol | 2.7.1.41 | 1381116_._3_._peg_._814 or 1381116_._3_._peg_._86 | -
Maltodextrin glucosidase (maltohexaose) | H2O + Maltohexaose <-> D-Glucose + Maltopentaose | cytosol | - | 1381116_._3_._peg_._2667 or 1381116_._3_._peg_._2668 or 1381116_._3_._peg_._65 | -
Maltodextrin glucosidase (maltotetraose) | H2O + Maltotetraose <-> D-Glucose + Amylotriose | cytosol | - | 1381116_._3_._peg_._2667 or 1381116_._3_._peg_._2668 or 1381116_._3_._peg_._65 | -
Maltodextrin glucosidase (maltoheptaose) | H2O + Maltoheptaose <-> D-Glucose + Maltohexaose | cytosol | - | 1381116_._3_._peg_._2667 or 1381116_._3_._peg_._2668 or 1381116_._3_._peg_._65 | -
beta-glucosidase (methyl-alpha-D-glucoside) | H2O + alpha-Methyl-D-glucoside <-> D-Glucose + Methanol | cytosol | 3.2.1.21 | 1381116_._3_._peg_._1907 | -
beta-glucosidase | H2O + beta-Methylglucoside <-> D-Glucose + Methanol | cytosol | 3.2.1.21 | 1381116_._3_._peg_._1907 | -
Gal-beta1->3GalNAc-beta1->4Gal-beta1->4Glc-beta1->1'Cer galactohydrolase | H2O + GA1 <-> Galactose + GA2 | cytosol | 3.2.1.23 | 1381116_._3_._peg_._45 | -
rxn06752 | H2O + GM2 <-> Neu5Ac + GA2 | cytosol | 3.2.1.18 | 1381116_._3_._peg_._1907 | -
rxn06394 | Neu5Ac + LacCer <-> H2O + GM3 | cytosol | 3.2.1.18 | 1381116_._3_._peg_._1907 | -
rxn03467 | H2O + GT1b <-> Neu5Ac + GD1b | cytosol | 3.2.1.18 | 1381116_._3_._peg_._1907 | -
rxn06760 | Neu5Ac + GM1 <-> H2O + GD1a | cytosol | 3.2.1.18 | 1381116_._3_._peg_._1907 | -
rxn03185 | CMP-N-acetylneuraminate + GD1a <-> CMP + H+ + GT1b | cytosol | 2.4.99.8 | 1381116_._3_._peg_._3602 | -
rxn06759 | CMP-N-acetylneuraminate + GM1 <-> CMP + H+ + GD1b | cytosol | 2.4.99.8 | 1381116_._3_._peg_._3602 | -
ATP:nucleoside-phosphate phosphotransferase | ATP + Nucleoside phosphate <-> ADP + NDP | cytosol | 2.7.4.4 | 1381116_._3_._peg_._3436 | -
myristoyl-lipoteichoic acid synthesis (n=24), unlinked, D-alanine substituted | 24 ATP + 24 D-Alanine + Myristoyllipoteichoic acid (n=24), linked, unsubstituted -> 24 PPi + 24 AMP + 50 H+ + Myristoyllipoteichoic acid (n=24), linked, D-alanine substituted | cytosol | - | 1381116_._3_._peg_._1802 | -
diacylglycerol kinase (n-C14:1) | ATP + 1,2-Diacyl-sn-glycerol ditetradec-7-enoyl <-> ADP + 1,2-ditetradec-7-enoyl-sn-glycerol 3-phosphate | cytosol | 2.7.1.107 | 1381116_._3_._peg_._3122 | -
CDP-diacylglycerol synthetase (n-C14:1) | CTP + 1,2-ditetradec-7-enoyl-sn-glycerol 3-phosphate <-> PPi + H+ + CDP-1,2-ditetradec-7-enoylglycerol | cytosol | 2.7.7.41 | 1381116_._3_._peg_._2138 or 1381116_._3_._peg_._2139 | -
O3-acetyl-L-serine:thiosulfate 2-amino-2-carboxyethyltransferase (reducing, L-cysteine-forming) | H2S2O3 + O-Acetyl-L-serine + trdrd -> Acetate + H+ + Sulfite + L-Cysteine + trdox | cytosol | 2.5.1.47, 2.5.1.49 | 1381116_._3_._peg_._1610 or 1381116_._3_._peg_._3218 | -
citrate oxaloacetate-lyase (forming acetate from the pro-S carboxymethyl group of citrate) | Citrate <-> Acetate + Oxaloacetate | cytosol | 4.1.3.6 | (1381116_._3_._peg_._1088 or 1381116_._3_._peg_._1524) or 1381116_._3_._peg_._1089 or 1381116_._3_._peg_._1523 | -
NADH dehydrogenase (menaquinone-8 & 0 protons) | NADH + H+ + Menaquinone 8 -> NAD + Menaquinol 8 | cytosol | 1.6.5.3 | 1381116_._3_._peg_._3579 | -
quinone reductase | NADH + H+ + 2-Demethylmenaquinone 8 <-> NAD + 2-Demethylmenaquinol 8 | cytosol | 1.6.5.2, 1.6.5.3 | 1381116_._3_._peg_._3579 | -
rxn02687 | NAD + (R)-Mandelate <-> NADH + H+ + Benzoylformate | cytosol | 1.1.1.379, 1.2.1.- | 1381116_._3_._peg_._2075 | -
4-methyl-pentanoyl-ACP:malonyl-[acyl-carrier-protein] C-acyltransferase (decarboxylating) | Malonyl-acyl-carrierprotein- + 4-methyl-pentanoyl-ACP -> CO2 + ACP + 6-methyl-3-oxo-heptanoyl-ACP | cytosol | 2.3.1.0 | 1381116_._3_._peg_._213 and 1381116_._3_._peg_._3142 | -
ATP:sedoheptulose 1-phosphotransferase | ATP + Volemulose <-> ADP + Sedoheptulose 1-phosphate | cytosol | 2.7.1.3 | 1381116_._3_._peg_._1297 or 1381116_._3_._peg_._1298 | -
reduced-riboflavin:NAD+ oxidoreductase | NADH + 2 H+ + Riboflavin <-> NAD + Reduced riboflavin | cytosol | 1.5.1.30, 1.5.1.41 | 1381116_._3_._peg_._3599 | -
2-Acetolactate carboxy-lyase | H+ + ALCTT -> CO2 + ACTN | cytosol | 4.1.1.5 | 1381116_._3_._peg_._1950 | -
NAD kinase (dTTP) | NAD + TTP <-> NADP + H+ + dTDP | cytosol | 2.7.1.23 | 1381116_._3_._peg_._2032 or 1381116_._3_._peg_._2033 | -
methionyl aminopeptidase | H2O + gly-pro-L -> Glycine + L-Proline | cytosol | - | 1381116_._3_._peg_._1899 or (1381116_._3_._peg_._2491 or 1381116_._3_._peg_._3593 or 1381116_._3_._peg_._3594) | -
FACOAL150(anteiso) | ATP + CoA + fa4 -> PPi + AMP + fa4coa | cytosol | 6.2.1.3 | 1381116_._3_._peg_._3181 | -
lactate oxidation | L-Lactate + Ubiquinone-8 -> Pyruvate + Ubiquinol-8 | cytosol | 1.1.2.3 | 1381116_._3_._peg_._114 or 1381116_._3_._peg_._115 or 1381116_._3_._peg_._2051 or 1381116_._3_._peg_._2457 or 1381116_._3_._peg_._730 | -
2-Acetolactate pyruvate-lyase (carboxylating) | TPP + ALCTT <-> Pyruvate + 2-Hydroxyethyl-ThPP | cytosol | 2.2.1.6 | 1381116_._3_._peg_._2155 | -
6-methyl-heptanoyl-ACP:malonyl-[acyl-carrier-protein] C-acyltransferase (decarboxylating) | Malonyl-acyl-carrierprotein- + 6-methyl-heptanoyl-ACP -> CO2 + ACP + 8-methyl-3-oxo-nonanoyl-ACP | cytosol | 2.3.1.0 | 1381116_._3_._peg_._213 and 1381116_._3_._peg_._3142 | -
Citramalyl-CoA hydro-lyase | Citramalyl-CoA <-> H2O + Itaconyl-CoA | cytosol | 4.2.1.56 | 1381116_._3_._peg_._3228 | -
isopentadecanoyl-Diacylglycerol kinase | ATP + 1,2-Diisopentadecanoyl-sn-glycerol <-> ADP + 1,2-diisopentadecanoyl-sn-glycerol 3-phosphate | cytosol | 2.7.1.107 | 1381116_._3_._peg_._3122 | -
isopentadecanoyl-phosphatidate cytidylyltransferase | CTP + 1,2-diisopentadecanoyl-sn-glycerol 3-phosphate <-> PPi + H+ + CDP-1,2-diisopentadecanoylglycerol | cytosol | 2.7.7.41 | 1381116_._3_._peg_._2138 or 1381116_._3_._peg_._2139 | -
Biuret amidohydrolase | H2O + H+ + Biuret <-> CO2 + NH3 + Urea | cytosol | 3.5.1.84 | 1381116_._3_._peg_._3015 | -
D-ribose aldose-ketose-isomerase | D-Ribose <-> D-Ribulose | cytosol | 5.3.1.20 | 1381116_._3_._peg_._2101 | -
diacylglycerol kinase (n-C18:1) | ATP + 1,2-Diacyl-sn-glycerol dioctadec-11-enoyl <-> ADP + 1,2-dioctadec-11-enoyl-sn-glycerol 3-phosphate | cytosol | 2.7.1.107 | 1381116_._3_._peg_._3122 | -
CDP-diacylglycerol synthetase (n-C18:1) | CTP + 1,2-dioctadec-11-enoyl-sn-glycerol 3-phosphate <-> PPi + H+ + CDP-1,2-dioctadec-11-enoylglycerol | cytosol | 2.7.7.41 | 1381116_._3_._peg_._2138 or 1381116_._3_._peg_._2139 | -
diacylglycerol kinase (n-C16:0) | ATP + 1,2-Diacyl-sn-glycerol dihexadecanoyl <-> ADP + 1,2-dihexadecanoyl-sn-glycerol 3-phosphate | cytosol | 2.7.1.107 | 1381116_._3_._peg_._3122 | -
CDP-diacylglycerol synthetase (n-C16:0) | CTP + 1,2-dihexadecanoyl-sn-glycerol 3-phosphate <-> PPi + H+ + CDP-1,2-dihexadecanoylglycerol | cytosol | 2.7.7.41 | 1381116_._3_._peg_._2138 or 1381116_._3_._peg_._2139 | -
isopentadecanoyl-lipoteichoic acid synthesis (n=24), unlinked, D-alanine substituted | 24 ATP + 24 D-Alanine + Isopentadecanoyllipoteichoic acid (n=24), linked, unsubstituted -> 24 PPi + 24 AMP + 48 H+ + Isopentadecanoyllipoteichoic acid (n=24), linked, D-alanine substituted | cytosol | - | 1381116_._3_._peg_._1802 | -
Undecaprenyl-diphospho-N-acetylmuramoyl-(N-acetylglucosamine)- | ATP + NH3 + Undecaprenyl-diphospho-N-acetylmuramoyl-(N-acetylglucosamine)-L-alanyl-D-glutamyl-L-lysyl-D-alanyl-D-alanine -> ADP + Phosphate + H+ + Undecaprenyl-diphospho-N-acetylmuramoyl-(N-acetylglucosamine)-L-alanyl-D-glutaminyl-L-lysyl-D-alanyl-D-alanine | cytosol | 6.3.1.2 | 1381116_._3_._peg_._3132 | -
guanylate kinase (GMP:dATP) | H+ + dATP + GMP <-> GDP + dADP | cytosol | - | 1381116_._3_._peg_._3436 | -
rxn03282 | NAD + 5beta-Cholestane-3alpha,7alpha,26-triol <-> NADH + H+ + 3alpha,7alpha-Dihydroxy-5beta-cholestan-26-al | cytosol | 1.1.1.1 | 1381116_._3_._peg_._61 or 1381116_._3_._peg_._706 or 1381116_._3_._peg_._707 | -
Isomaltose 6-alpha-D-glucanohydrolase | H2O + Brachiose -> 2 D-Glucose | cytosol | 3.2.1.10 | 1381116_._3_._peg_._2667 or 1381116_._3_._peg_._2668 or 1381116_._3_._peg_._65 | -
RNA transcription | -> RNA transcription | cytosol | - | (1381116_._3_._peg_._1375 or 1381116_._3_._peg_._1376) and (1381116_._3_._peg_._2632 or 1381116_._3_._peg_._2633 or 1381116_._3_._peg_._2634) and 1381116_._3_._peg_._1374 and 1381116_._3_._peg_._1755 and 1381116_._3_._peg_._2129 and 1381116_._3_._peg_._2635 and 1381116_._3_._peg_._2694 and 1381116_._3_._peg_._2871 and 1381116_._3_._peg_._390 | -
Lysophospholipase L1 (2-acylglycerophosphotidate, n-C14:1) (periplasm) | H2O + 1-tetradec-7-enoyl-sn-glycerol 3-phosphate -> 2 H+ + Glycerol-3-phosphate + tetradecenoate | cytosol | 3.1.1.5 | 1381116_._3_._peg_._3553 | -
N-Methylhexanamide amidohydrolase | H2O + N-Methylhexanamide <-> Methanamine + Hexanoate | cytosol | 3.5.1.39 | 1381116_._3_._peg_._1645 | -
ATP:[protein]-L-tyrosine O-phosphotransferase (receptor-type) | ATP + Protein tyrosine <-> ADP + Protein tyrosine phosphate | cytosol | 2.7.10.1, 2.7.10.2, 2.7.12.1 | 1381116_._3_._peg_._448 | -
alpha-D-Hexose 1-phosphate 1,6-phosphomutase | alpha-D-Hexose 1-phosphate <-> alpha-D-Hexose 6-phosphate | cytosol | 5.4.2.2 | 1381116_._3_._peg_._2736 | -
isotetradecanoyl-lipoteichoic acid synthesis (n=24), unlinked, D-alanine substituted | 24 ATP + 24 D-Alanine + Isotetradecanoyllipoteichoic acid (n=24), linked, unsubstituted -> 24 PPi + 24 AMP + 48 H+ + Isotetradecanoyllipoteichoic acid (n=24), linked, D-alanine substituted | cytosol | - | 1381116_._3_._peg_._1802 | -
aminopeptidase | H2O + Ala-Leu -> L-Alanine + L-Leucine | cytosol | 3.4.13.18 | 1381116_._3_._peg_._1899 or (1381116_._3_._peg_._2491 or 1381116_._3_._peg_._3593 or 1381116_._3_._peg_._3594) | -
Secondary_alcohol:NAD+ oxidoreductase | NAD + Secondary alcohol <-> NADH + H+ + Ketone | cytosol | 1.1.1.1 | 1381116_._3_._peg_._61 or 1381116_._3_._peg_._706 or 1381116_._3_._peg_._707 | -
myristoyl-lipoteichoic acid synthesis (n=24), linked, glucose substituted | 24 UDP-glucose + Myristoyllipoteichoic acid (n=24), linked, unsubstituted <-> 24 UDP + Myristoyllipoteichoic acid (n=24), linked, glucose substituted | cytosol | 2.4.1.52 | 1381116_._3_._peg_._2485 or 1381116_._3_._peg_._2486 or 1381116_._3_._peg_._2827 or 1381116_._3_._peg_._2828 or 1381116_._3_._peg_._3386 or 1381116_._3_._peg_._3387 or 1381116_._3_._peg_._3388 | -
FACOAL170(anteiso) | ATP + CoA + fa12 -> PPi + AMP + fa12coa | cytosol | 6.2.1.3 | 1381116_._3_._peg_._3181 | -
Protein biosynthesis | -> Protein biosynthesis | cytosol | - | (1381116_._3_._peg_._1782 or 1381116_._3_._peg_._1783 or 1381116_._3_._peg_._1784) and (1381116_._3_._peg_._1812 or 1381116_._3_._peg_._1813) and (1381116_._3_._peg_._2020 or 1381116_._3_._peg_._613) and (1381116_._3_._peg_._2322 or 1381116_._3_._peg_._2323) and (1381116_._3_._peg_._2383 or 1381116_._3_._peg_._2384) and (1381116_._3_._peg_._2507 or 1381116_._3_._peg_._2508) and (1381116_._3_._peg_._3108 or 1381116_._3_._peg_._3109) and 1381116_._3_._peg_._107 and 1381116_._3_._peg_._1695 and 1381116_._3_._peg_._1830 and 1381116_._3_._peg_._1831 and 1381116_._3_._peg_._1896 and 1381116_._3_._peg_._2146 and 1381116_._3_._peg_._2253 and 1381116_._3_._peg_._2324 and 1381116_._3_._peg_._2325 and 1381116_._3_._peg_._2385 and 1381116_._3_._peg_._2470 and 1381116_._3_._peg_._2479 and 1381116_._3_._peg_._2589 and 1381116_._3_._peg_._2676 and 1381116_._3_._peg_._2677 and 1381116_._3_._peg_._2693 and 1381116_._3_._peg_._2695 and 1381116_._3_._peg_._2696 and 1381116_._3_._peg_._2700 and 1381116_._3_._peg_._2701 and 1381116_._3_._peg_._2702 and 1381116_._3_._peg_._2703 and 1381116_._3_._peg_._2704 and 1381116_._3_._peg_._2705 and 1381116_._3_._peg_._2706 and 1381116_._3_._peg_._2707 and 1381116_._3_._peg_._2708 and 1381116_._3_._peg_._2709 and 1381116_._3_._peg_._2710 and 1381116_._3_._peg_._2711 and 1381116_._3_._peg_._2712 and 1381116_._3_._peg_._2713 and 1381116_._3_._peg_._2714 and 1381116_._3_._peg_._2715 and 1381116_._3_._peg_._2716 and 1381116_._3_._peg_._2717 and 1381116_._3_._peg_._2718 and 1381116_._3_._peg_._2719 and 1381116_._3_._peg_._2727 and 1381116_._3_._peg_._2728 and 1381116_._3_._peg_._2823 and 1381116_._3_._peg_._2830 and 1381116_._3_._peg_._2831 and 1381116_._3_._peg_._2874 and 1381116_._3_._peg_._2881 and 1381116_._3_._peg_._294 and 1381116_._3_._peg_._2975 and 1381116_._3_._peg_._3053 and 1381116_._3_._peg_._3082 and 1381116_._3_._peg_._3094 and 1381116_._3_._peg_._3107 and 1381116_._3_._peg_._3116 and 1381116_._3_._peg_._3190 and 1381116_._3_._peg_._3369 and 1381116_._3_._peg_._3431 and 1381116_._3_._peg_._3433 and 1381116_._3_._peg_._3443 and 1381116_._3_._peg_._3590 and 1381116_._3_._peg_._3592 and 1381116_._3_._peg_._360 and 1381116_._3_._peg_._582 and 1381116_._3_._peg_._586 and 1381116_._3_._peg_._663 and 1381116_._3_._peg_._664 and 1381116_._3_._peg_._763 and 1381116_._3_._peg_._781 and 1381116_._3_._peg_._889 | -
D-Mannitol-1-phosphate:NAD+ 5-oxidoreductase | NAD + D-mannitol-1-phosphate <-> NADH + H+ + D-fructose-6-phosphate | cytosol | 1.1.1.17 | (1381116_._3_._peg_._3509 or 1381116_._3_._peg_._3510) or (1381116_._3_._peg_._3509 or 1381116_._3_._peg_._3510) | -
ITP:D-fructose-6-phosphate 1-phosphotransferase | ITP + D-fructose-6-phosphate <-> H+ + IDP + D-fructose-1,6-bisphosphate | cytosol | 2.7.1.11 | 1381116_._3_._peg_._2797 | -
UTP:D-fructose-6-phosphate 1-phosphotransferase | UTP + D-fructose-6-phosphate <-> UDP + H+ + D-fructose-1,6-bisphosphate | cytosol | 2.7.1.11 | 1381116_._3_._peg_._2797 | -
ADP:D-fructose-6-phosphate 1-phosphotransferase | ADP + D-fructose-6-phosphate <-> AMP + 2 H+ + D-fructose-1,6-bisphosphate | cytosol | 2.7.1.146 | 1381116_._3_._peg_._1054 | -
CTP:D-fructose-6-phosphate 1-phosphotransferase | CTP + D-fructose-6-phosphate <-> H+ + CDP + D-fructose-1,6-bisphosphate | cytosol | 2.7.1.11 | 1381116_._3_._peg_._2797 | -
D-mannose-6-phosphate aldose-ketose-isomerase | D-mannose-6-phosphate <-> D-fructose-6-phosphate | cytosol | 5.3.1.8 | 1381116_._3_._peg_._39 | -
12-methyl-tridecanoyl-ACP:malonyl-[acyl-carrier-protein] C-acyltransferase (decarboxylating) | Malonyl-acyl-carrierprotein- + 12-methyl-tridecanoyl-ACP -> CO2 + ACP + 14-methyl-3-oxo-pentadecanoyl-ACP | cytosol | 2.3.1.0 | 1381116_._3_._peg_._213 and 1381116_._3_._peg_._3142 | -
isohexadecanoyl-Diacylglycerol kinase | ATP + 1,2-Diisohexadecanoyl-sn-glycerol <-> ADP + 1,2-diisohexadecanoyl-sn-glycerol 3-phosphate | cytosol | 2.7.1.107 | 1381116_._3_._peg_._3122 | -
isohexadecanoyl-phosphatidate cytidylyltransferase | CTP + 1,2-diisohexadecanoyl-sn-glycerol 3-phosphate <-> PPi + H+ + CDP-1,2-diisohexadecanoylglycerol | cytosol | 2.7.7.41 | 1381116_._3_._peg_._2138 or 1381116_._3_._peg_._2139 | -
Lysophospholipase L2 (2-acylglycerophosphoglycerol, n-C14:1) | H2O + 2-Acyl-sn-glycero-3-phosphoglycerol tetradec-7-enoyl -> H+ + Glycerophosphoglycerol + tetradecenoate | cytosol | 3.1.1.5 | 1381116_._3_._peg_._3553 | -
palmitoyl-lipoteichoic acid synthesis (n=24), unlinked, D-alanine substituted | 24 ATP + 24 D-Alanine + Palmitoyllipoteichoic acid (n=24), linked, unsubstituted -> 24 PPi + 24 AMP + 48 H+ + Palmitoyllipoteichoic acid (n=24), linked, D-alanine substituted | cytosol | - | 1381116_._3_._peg_._1802 | -
isohexadecanoyl-lipoteichoic acid synthesis (n=24), unlinked, D-alanine substituted | 24 ATP + 24 D-Alanine + Isohexadecanoyllipoteichoic acid (n=24), linked, unsubstituted -> 24 PPi + 24 AMP + 48 H+ + Isohexadecanoyllipoteichoic acid (n=24), linked, D-alanine substituted | cytosol | - | 1381116_._3_._peg_._1802 | -
Sepiapterin aminohydrolase | H2O + H+ + Sepiapterin <-> NH3 + Xanthopterin-B2 | cytosol | 3.5.4.24 | 1381116_._3_._peg_._829 | -
Maltodextrin glucosidase (dextrin) | 5 H2O + Dextrin -> 6 D-Glucose | cytosol | - | 1381116_._3_._peg_._2667 or 1381116_._3_._peg_._2668 or 1381116_._3_._peg_._65 | -
anteisopentadecanoyl-lipoteichoic acid synthesis (n=24), linked, glucose substituted | 24 UDP-glucose + Anteisopentadecanoyllipoteichoic acid (n=24), linked, unsubstituted <-> 24 UDP + Anteisopentadecanoyllipoteichoic acid (n=24), linked, glucose substituted | cytosol | 2.4.1.52 | 1381116_._3_._peg_._2485 or 1381116_._3_._peg_._2486 or 1381116_._3_._peg_._2827 or 1381116_._3_._peg_._2828 or 1381116_._3_._peg_._3386 or 1381116_._3_._peg_._3387 or 1381116_._3_._peg_._3388 | -
UDPglucosamine 4-epimerase | UDP-glucosamine <-> UDP-galactosamine | cytosol | 5.1.3.16 | 1381116_._3_._peg_._1278 or 1381116_._3_._peg_._1279 or 1381116_._3_._peg_._755 | -
Arbutin 6-phosphate glucohydrolase | H2O + Arbutin-6P <-> D-glucose-6-phosphate + Quinol | cytosol | 3.2.1.86 | 1381116_._3_._peg_._1848 or 1381116_._3_._peg_._2109 or 1381116_._3_._peg_._2110 or 1381116_._3_._peg_._2781 or 1381116_._3_._peg_._2782 or 1381116_._3_._peg_._3063 or 1381116_._3_._peg_._456 or 1381116_._3_._peg_._457 or 1381116_._3_._peg_._479 | -
6-phospho-beta-glucosidase | H2O + Salicin-6P -> D-glucose-6-phosphate + Saligenin | cytosol | - | 1381116_._3_._peg_._1848 or 1381116_._3_._peg_._2109 or 1381116_._3_._peg_._2110 or 1381116_._3_._peg_._2781 or 1381116_._3_._peg_._2782 or 1381116_._3_._peg_._3063 or 1381116_._3_._peg_._456 or 1381116_._3_._peg_._457 or 1381116_._3_._peg_._479 | -
ATP:erythritol 4-phosphotransferase | ATP + Phycite <-> ADP + D-Erythritol 4-phosphate | cytosol | 2.7.1.27 | 1381116_._3_._peg_._1258 or 1381116_._3_._peg_._1259 or 1381116_._3_._peg_._550 | -
3-Oxooctodecanoyl-ACP:malonyl-[acyl-carrier-protein] C-acyltransferase (decarboxylating) | hexadecanoyl-acp + Malonyl-acyl-carrierprotein- -> CO2 + ACP + 3-Oxooctodecanoyl-ACP | cytosol | 2.3.1.0 | 1381116_._3_._peg_._213 and 1381116_._3_._peg_._3142 | -
rxn04132 | H2O + 5-Hydroxyisourate -> CO2 + H+ + (R)-Allantoin | cytosol | - | - | -
L-Lactate dehydrogenase (menaquinone) | L-Lactate + Menaquinone 8 -> Pyruvate + Menaquinol 8 | cytosol | 1.1.2.3 | 1381116_._3_._peg_._114 or 1381116_._3_._peg_._115 or 1381116_._3_._peg_._2051 or 1381116_._3_._peg_._2457 or 1381116_._3_._peg_._730 | -
ATP:viomycin O-phosphotransferase | ATP + Viomycin <-> ADP + H+ + O-Phosphoviomycin | cytosol | 2.7.1.103 | 1381116_._3_._peg_._3122 | -
anteisopentadecanoyl-Diacylglycerol kinase | ATP + 1,2-Dianteisopentadecanoyl-sn-glycerol <-> ADP + 1,2-dianteisopentadecanoyl-sn-glycerol 3-phosphate | cytosol | 2.7.1.107 | 1381116_._3_._peg_._3122 | -
anteisopentadecanoyl-phosphatidate cytidylyltransferase | CTP + 1,2-dianteisopentadecanoyl-sn-glycerol 3-phosphate <-> PPi + H+ + CDP-1,2-dianteisopentadecanoylglycerol | cytosol | 2.7.7.41 | 1381116_._3_._peg_._2138 or 1381116_._3_._peg_._2139 | -
anteisopentadecanoyl-lipoteichoic acid synthesis (n=24), unlinked, D-alanine substituted | 24 ATP + 24 D-Alanine + Anteisopentadecanoyllipoteichoic acid (n=24), linked, unsubstituted -> 24 PPi + 24 AMP + 47 H+ + Anteisopentadecanoyllipoteichoic acid (n=24), linked, D-alanine substituted | cytosol | - | 1381116_._3_._peg_._1802 | -
Lysophospholipase L2 (2-acylglycerophosphoethanolamine, n-C14:1) | H2O + 2-Acyl-sn-glycero-3-phosphoethanolamine tetradec-7-enoyl -> H+ + Glycerophosphoethanolamine + tetradecenoate | cytosol | 3.1.1.5 | 1381116_._3_._peg_._3553 | -
ATP:protein-L-histidine N(pi)-phosphotransferase | ATP + Protein histidine <-> ADP + H+ + Protein N-pros-phosphohistidine | cytosol | 2.7.13.1 | 1381116_._3_._peg_._3241 or 1381116_._3_._peg_._622 | -
FACOAL140(ISO) | ATP + CoA + fa1 -> PPi + AMP + fa1coa | cytosol | 6.2.1.3 | 1381116_._3_._peg_._3181 | -
isotetradecanoyl-lipoteichoic acid synthesis (n=24), linked, glucose substituted | 24 UDP-glucose + Isotetradecanoyllipoteichoic acid (n=24), linked, unsubstituted <-> 24 UDP + Isotetradecanoyllipoteichoic acid (n=24), linked, glucose substituted | cytosol | 2.4.1.52 | 1381116_._3_._peg_._2485 or 1381116_._3_._peg_._2486 or 1381116_._3_._peg_._2827 or 1381116_._3_._peg_._2828 or 1381116_._3_._peg_._3386 or 1381116_._3_._peg_._3387 or 1381116_._3_._peg_._3388 | -
rxn06750 | CMP-N-acetylneuraminate + GM2 <-> CMP + H+ + GD2 | cytosol | 2.4.99.8 | 1381116_._3_._peg_._3602 | -
PPTT | Isopentenyldiphosphate + pendp -> PPi + H+ + all-trans-Hexaprenyl diphosphate | cytosol | 2.5.1.-, 2.5.1.33 | (1381116_._3_._peg_._3240 or 1381116_._3_._peg_._3527) or 1381116_._3_._peg_._3526 | -
trans-hexaprenyltranstransferase | Isopentenyldiphosphate + all-trans-Hexaprenyl diphosphate -> PPi + H+ + all-trans-Heptaprenyl diphosphate | cytosol | 2.5.1.-, 2.5.1.30 | (1381116_._3_._peg_._3240 or 1381116_._3_._peg_._3527) and 1381116_._3_._peg_._3526 | -
rxn12008 | Isopentenyldiphosphate + all-trans-Heptaprenyl diphosphate -> PPi + H+ + Farnesylfarnesylgeraniol | cytosol | 2.5.1.- | - | -
[Protein]-L-serine epimerase | Protein serine <-> [Protein]-D-serine | cytosol | 5.1.1.16 | 1381116_._3_._peg_._1805 | -
FACOAL170(ISO) | ATP + CoA + fa11 -> PPi + AMP + fa11coa | cytosol | 6.2.1.3 | 1381116_._3_._peg_._3181 | -
CMP-N-acetylneuraminate:alpha-N-acetylneuraminyl-2,3-beta-D-galactoside alpha-2,8-N-acetylneuraminyltransferase | CMP-N-acetylneuraminate + alpha-N-Acetylneuraminyl-2,3-beta-D-galactosyl-R <-> CMP + H+ + alpha-N-Acetylneuraminyl-2,8-alpha-N-acetylneuraminyl-2,3-beta-D- galactosyl-R | cytosol | 2.4.99.8 | 1381116_._3_._peg_._3602 | -
Lysophospholipase L1 (2-acylglycerophosphoethanolamine, n-C18:0) (periplasm) | H2O + H+ + L-2-Lysophosphatidylethanolamine -> Glycerophosphoethanolamine + ocdca | cytosol | 3.1.1.5 | 1381116_._3_._peg_._3553 | -
S-Methyl-3-phospho-1-thio-D-glycerate phosphohydrolase | H2O + S-Methyl-3-phospho-1-thio-D-glycerate <-> Phosphate + H+ + S-Methyl-1-thio-D-glycerate | cytosol | 3.1.3.14 | 1381116_._3_._peg_._684 | -
isohexadecanoyl-lipoteichoic acid synthesis (n=24), linked, glucose substituted | 24 UDP-glucose + Isohexadecanoyllipoteichoic acid (n=24), linked, unsubstituted <-> 24 UDP + Isohexadecanoyllipoteichoic acid (n=24), linked, glucose substituted | cytosol | 2.4.1.52 | 1381116_._3_._peg_._2485 or 1381116_._3_._peg_._2486 or 1381116_._3_._peg_._2827 or 1381116_._3_._peg_._2828 or 1381116_._3_._peg_._3386 or 1381116_._3_._peg_._3387 or 1381116_._3_._peg_._3388 | -
Lysolecithin 2,3-acylmutase | 3-Lysolecithin <-> 2-Lysolecithin | cytosol | 5.4.1.1 | 1381116_._3_._peg_._1184 or 1381116_._3_._peg_._1966 | -
FACOAL150(ISO) | ATP + CoA + fa3 -> PPi + AMP + fa3coa | cytosol | 6.2.1.3 | 1381116_._3_._peg_._3181 | -
Dihydrolipoamide:NAD+ oxidoreductase | NAD + Dihydrolipoamide <-> NADH + H+ + Lipoamide | cytosol | 1.8.1.4 | 1381116_._3_._peg_._1779 | -
2-oxoglutarate:[dihydrolipoyllysine-residue succinyltransferase]-lipoyllysine 2-oxidoreductase (decarboxylating, acceptor-succinylating) | 2-Oxoglutarate + H+ + Lipoamide <-> CO2 + S-Succinyldihydrolipoamide | cytosol | 1.2.4.2 | 1381116_._3_._peg_._2912 | -
Lysophospholipase L2 (2-acylglycerophosphotidate, n-C14:1) | H2O + 2-tetradec-7-enoyl-sn-glycerol 3-phosphate -> 2 H+ + Glycerol-3-phosphate + tetradecenoate | cytosol | 3.1.1.5 | 1381116_._3_._peg_._3553 | -
diacylglycerol kinase (n-C12:0) | ATP + 1,2-Diacyl-sn-glycerol didodecanoyl <-> ADP + 1,2-didodecanoyl-sn-glycerol 3-phosphate | cytosol | 2.7.1.107 | 1381116_._3_._peg_._3122 | -
CDP-diacylglycerol synthetase (n-C12:0) | CTP + 1,2-didodecanoyl-sn-glycerol 3-phosphate <-> PPi + H+ + CDP-1,2-didodecanoylglycerol | cytosol | 2.7.7.41 | 1381116_._3_._peg_._2138 or 1381116_._3_._peg_._2139 | -
6-phospho-beta-D-glucosyl-(1->4)-D-glucose 6-phosphoglucohydrolase | H2O + cellobiose 6-phoshate -> D-Glucose + D-glucose-6-phosphate | cytosol | 3.2.1.86 | (1381116_._3_._peg_._1848 or 1381116_._3_._peg_._2109 or 1381116_._3_._peg_._2110 or 1381116_._3_._peg_._2781 or 1381116_._3_._peg_._2782 or 1381116_._3_._peg_._3063 or 1381116_._3_._peg_._456 or 1381116_._3_._peg_._457 or 1381116_._3_._peg_._479) or (1381116_._3_._peg_._1848 or 1381116_._3_._peg_._2109 or 1381116_._3_._peg_._2110 or 1381116_._3_._peg_._2781 or 1381116_._3_._peg_._2782 or 1381116_._3_._peg_._3063 or 1381116_._3_._peg_._456 or 1381116_._3_._peg_._457 or 1381116_._3_._peg_._479) | -
Undecaprenyl-diphospho-N-acetylmuramoyl-(N-acetylglucosamine)- | ATP + NH3 + Undecaprenyl-diphospho-N-acetylmuramoyl--N-acetylglucosamine-L-ala-D-glu-meso-2-6-diaminopimeloyl-D-ala-D-ala -> ADP + Phosphate + H+ + Undecaprenyl-diphospho-N-acetylmuramoyl-(N-acetylglucosamine)-L-alanyl-D-glutaminyl-meso-2,6-diaminopimeloyl-D-alanyl-D-alanine | cytosol | 6.3.1.2 | 1381116_._3_._peg_._3132 | -
rxn03931 | H2O + DKDI -> H+ + DKH | cytosol | 3.7.1.- | 1381116_._3_._peg_._1918 | -
ATP:5-dehydro-2-deoxy-D-gluconate 6-phosphotransferase | ATP + DKH <-> ADP + H+ + DKHP | cytosol | - | 1381116_._3_._peg_._1919 and 1381116_._3_._peg_._1920 | -
adenylate kinase (Inorganic triphosphate) | AMP + Triphosphate <-> ADP + PPi | cytosol | - | 1381116_._3_._peg_._2698 | -
rxn04133 | H2O + 5-Hydroxyisourate -> CO2 + H+ + Allantoin | cytosol | - | - | -
Acetamide amidohydrolase | H2O + Acetamide -> NH3 + Acetate | cytosol | 3.5.1.4 | 1381116_._3_._peg_._3280 | -
8-methyl-nonanoyl-ACP:malonyl-[acyl-carrier-protein] C-acyltransferase (decarboxylating) | Malonyl-acyl-carrierprotein- + 8-methyl-nonanoyl-ACP -> CO2 + ACP + 10-methyl-3-oxo-undecanoyl-ACP | cytosol | 2.3.1.0 | 1381116_._3_._peg_._213 and 1381116_._3_._peg_._3142 | -
hydrogen peroxide reductase (thioredoxin) | H2O2 + trdrd -> 2 H2O + trdox | cytosol | 1.11.1.- | Thioredoxin | -
Cystathionine L-homocysteine-lyase (deaminating) | H2O + Cystathionine -> NH3 + Pyruvate + Homocysteine | cytosol | 4.4.1.8 | 1381116_._3_._peg_._3608 or 1381116_._3_._peg_._3609 | -
isotetradecanoyl-Diacylglycerol kinase | ATP + 1,2-Diisotetradecanoyl-sn-glycerol <-> ADP + 1,2-diisotetradecanoyl-sn-glycerol 3-phosphate | cytosol | 2.7.1.107 | 1381116_._3_._peg_._3122 | -
isotetradecanoyl-phosphatidate cytidylyltransferase | CTP + 1,2-diisotetradecanoyl-sn-glycerol 3-phosphate <-> PPi + H+ + CDP-1,2-diisotetradecanoylglycerol | cytosol | 2.7.7.41 | 1381116_._3_._peg_._2138 or 1381116_._3_._peg_._2139 | -
S-Alkyl-L-cysteine S-oxide alkyl-sulfenate-lyase | S-Alkyl-L-cysteine S-oxide <-> Dehydroalanine + Alkyl sulfenate | cytosol | 4.4.1.4 | 1381116_._3_._peg_._3608 or 1381116_._3_._peg_._3609 | -
diacylglycerol kinase (n-C14:0) | ATP + 1,2-Diacyl-sn-glycerol ditetradecanoyl <-> ADP + 1,2-ditetradecanoyl-sn-glycerol 3-phosphate | cytosol | 2.7.1.107 | 1381116_._3_._peg_._3122 | -
CDP-diacylglycerol synthetase (n-C14:0) | CTP + 1,2-ditetradecanoyl-sn-glycerol 3-phosphate <-> PPi + H+ + CDP-1,2-ditetradecanoylglycerol | cytosol | 2.7.7.41 | 1381116_._3_._peg_._2138 or 1381116_._3_._peg_._2139 | -
2-dehydropantoate formaldehyde-lyase (3-methyl-2-oxobutanoate-forming) | 2-Dehydropantoate <-> Formaldehyde + 3-Methyl-2-oxobutanoate | cytosol | 2.1.2.11, 4.1.2.12 | 1381116_._3_._peg_._3036 or 1381116_._3_._peg_._3037 | -
formaldehyde:NAD+ oxidoreductase (mycothiol-formylating) | NAD + Formaldehyde + Mycothiol <-> NADH + H+ + S-Formylmycothiol | cytosol | 1.2.1.-, 1.2.1.66 | 1381116_._3_._peg_._2075 | -
10-methyl-undecanoyl-ACP:malonyl-[acyl-carrier-protein] C-acyltransferase (decarboxylating) | Malonyl-acyl-carrierprotein- + 10-methyl-undecanoyl-ACP -> CO2 + ACP + 12-methyl-3-oxo-tridecanoyl-ACP | cytosol | 2.3.1.0 | 1381116_._3_._peg_._213 and 1381116_._3_._peg_._3142 | -
diacylglycerol kinase (n-C16:1) | ATP + 1,2-Diacyl-sn-glycerol dihexadec-9-enoyl <-> ADP + 1,2-dihexadec-9-enoyl-sn-glycerol 3-phosphate | cytosol | 2.7.1.107 | 1381116_._3_._peg_._3122 | -
CDP-diacylglycerol synthetase (n-C16:1) | CTP + 1,2-dihexadec-9-enoyl-sn-glycerol 3-phosphate <-> PPi + H+ + CDP-1,2-dihexadec-9-enoylglycerol | cytosol | 2.7.7.41 | 1381116_._3_._peg_._2138 or 1381116_._3_._peg_._2139 | -
TECA4S | H2O + 30 UDP-glucose + 30 UDP-N-acetyl-D-galactosamine -> 30 UDP + 30 H+ + 30 UMP + tcam | cytosol | - | - | -
stearoyl-UDP-glucosyltransferase (monoglucosyl) | UDP-glucose + 1,2-Diacyl-sn-glycerol dioctadecanoyl -> UDP + Monoglucosyl-1,2 distearoylglycerol | cytosol | - | - | -
stearoyl-UDP-glucosyltransferase (diglucosyl) | UDP-glucose + Monoglucosyl-1,2 distearoylglycerol -> UDP + Diglucosyl-1,2 distearoylglycerol | cytosol | - | - | -
stearoyl-lipoteichoic acid synthesis (n=24), linked, unsubstituted | 24 CDPglycerol + Diglucosyl-1,2 distearoylglycerol -> 24 CMP + 24 H+ + Stearoyllipoteichoic acid (n=24), linked, unsubstituted | cytosol | 2.7.8.12 | - | -
stearoyl-lipoteichoic acid synthesis (n=24), linked, glucose substituted | 24 UDP-glucose + Stearoyllipoteichoic acid (n=24), linked, unsubstituted <-> 24 UDP + Stearoyllipoteichoic acid (n=24), linked, glucose substituted | cytosol | 2.4.1.52 | 1381116_._3_._peg_._2485 or 1381116_._3_._peg_._2486 or 1381116_._3_._peg_._2827 or 1381116_._3_._peg_._2828 or 1381116_._3_._peg_._3386 or 1381116_._3_._peg_._3387 or 1381116_._3_._peg_._3388 | -
stearoyl-lipoteichoic acid synthesis (n=24), unlinked, D-alanine substituted | 24 ATP + 24 D-Alanine + Stearoyllipoteichoic acid (n=24), linked, unsubstituted -> 24 PPi + 24 AMP + 48 H+ + Stearoyllipoteichoic acid (n=24), linked, D-alanine substituted | cytosol | - | 1381116_._3_._peg_._1802 | -
stearoyl-lipoteichoic acid synthesis (n=24), linked, N-acetylglucosamine substituted | 24 UDP-N-acetylglucosamine + Stearoyllipoteichoic acid (n=24), linked, unsubstituted -> 24 UDP + Stearoyllipoteichoic acid (n=24), linked, N-acetyl-D-glucosamine | cytosol | 2.7.8.- | - | -
anteisoheptadecanoyl-UDP-glucosyltransferase (monoglucosyl) | UDP-glucose + 1,2-Dianteisoheptadecanoyl-sn-glycerol -> UDP + Monoglucosyl-1,2 dianteisoheptadecanoylglycerol | cytosol | - | - | -
anteisoheptadecanoyl-UDP-glucosyltransferase (diglucosyl) | UDP-glucose + Monoglucosyl-1,2 dianteisoheptadecanoylglycerol -> UDP + Diglucosyl-1,2 dianteisoheptadecanoylglycerol | cytosol | - | - | -
anteisoheptadecanoyl-lipoteichoic acid synthesis (n=24), linked, unsubstituted | 24 CDPglycerol + Diglucosyl-1,2 dianteisoheptadecanoylglycerol -> 24 CMP + 24 H+ + Anteisoheptadecanoyllipoteichoic acid (n=24), linked, unsubstituted | cytosol | 2.7.8.12 | - | -
anteisoheptadecanoyl-lipoteichoic acid synthesis (n=24), linked, glucose substituted | 24 UDP-glucose + Anteisoheptadecanoyllipoteichoic acid (n=24), linked, unsubstituted <-> 24 UDP + Anteisoheptadecanoyllipoteichoic acid (n=24), linked, glucose substituted | cytosol | 2.4.1.52 | 1381116_._3_._peg_._2485 or 1381116_._3_._peg_._2486 or 1381116_._3_._peg_._2827 or 1381116_._3_._peg_._2828 or 1381116_._3_._peg_._3386 or 1381116_._3_._peg_._3387 or 1381116_._3_._peg_._3388 | -
anteisoheptadecanoyl-lipoteichoic acid synthesis (n=24), unlinked, D-alanine substituted | 24 ATP + 24 D-Alanine + Anteisoheptadecanoyllipoteichoic acid (n=24), linked, unsubstituted -> 24 PPi + 24 AMP + 48 H+ + Anteisoheptadecanoyllipoteichoic acid (n=24), linked, D-alanine substituted | cytosol | - | 1381116_._3_._peg_._1802 | -
anteisoheptadecanoyl-lipoteichoic acid synthesis (n=24), linked, N-acetylglucosamine substituted | 24 UDP-N-acetylglucosamine + Anteisoheptadecanoyllipoteichoic acid (n=24), linked, unsubstituted -> 24 UDP + Anteisoheptadecanoyllipoteichoic acid (n=24), linked, N-acetyl-D-glucosamine | cytosol | 2.7.8.- | - | -
2-octaprenyl-6-methoxyphenol hydroxylase | O2 + 2-Octaprenyl-6-methoxyphenol -> H2O + 2-Octaprenyl-6-methoxy-1,4-benzoquinone | cytosol | - | - | -
Adenosine 3',5'-bisphosphate 3'-phosphohydrolase | H2O + Adenosine 3-5-bisphosphate -> Phosphate + AMP | cytosol | 3.1.3.7 | - | -
2-octaprenylphenol hydroxylase | O2 + 2 2-Octaprenylphenol -> 2 2-Octaprenyl-6-hydroxyphenol | cytosol | - | - | -
CDP-glycerol:poly(glycerophosphate) glycerophosphotransferase | 45 CDPglycerol + N-Acetyl-beta-D-mannosaminyl-1,4-N-acetyl-D- glucosaminyldiphosphoundecaprenol -> 45 CMP + 45 H+ + Prenol-45n teichoic acid | cytosol | 2.7.8.12 | - | -
Poly(glycerol-phosphate) alpha-glucosyltransferase | 45 UDP-glucose + Prenol-45n teichoic acid <-> 45 UDP + Prenol-45n teichoic acid-glucose substituted | cytosol | 2.4.1.52 | 1381116_._3_._peg_._2485 or 1381116_._3_._peg_._2486 or 1381116_._3_._peg_._2827 or 1381116_._3_._peg_._2828 or 1381116_._3_._peg_._3386 or 1381116_._3_._peg_._3387 or 1381116_._3_._peg_._3388 | -
D-alanine-poly(phosphoribitol) ligase | 45 ATP + 45 D-Alanine + Prenol-45n teichoic acid -> 45 PPi + 45 AMP + 90 H+ + Prenol-45n teichoic acid-alanine substituted | cytosol | 6.1.1.13 | (1381116_._3_._peg_._1799 or 1381116_._3_._peg_._1800) and 1381116_._3_._peg_._1798 and 1381116_._3_._peg_._1802 | -
isoheptadecanoyl-UDP-glucosyltransferase (monoglucosyl) | UDP-glucose + 1,2-Diisoheptadecanoyl-sn-glycerol -> UDP + Monoglucosyl-1,2 diisoheptadecanoylglycerol | cytosol | - | - | -
isoheptadecanoyl-UDP-glucosyltransferase (diglucosyl) | UDP-glucose + Monoglucosyl-1,2 diisoheptadecanoylglycerol -> UDP + Diglucosyl-1,2 diisoheptadecanoylglycerol | cytosol | - | - | -
isoheptadecanoyl-lipoteichoic acid synthesis (n=24), linked, unsubstituted | 24 CDPglycerol + Diglucosyl-1,2 diisoheptadecanoylglycerol -> 24 CMP + 24 H+ + Isoheptadecanoyllipoteichoic acid (n=24), linked, unsubstituted | cytosol | 2.7.8.12 | - | -
isoheptadecanoyl-lipoteichoic acid synthesis (n=24), linked, glucose substituted | 24 UDP-glucose + Isoheptadecanoyllipoteichoic acid (n=24), linked, unsubstituted <-> 24 UDP + Isoheptadecanoyllipoteichoic acid (n=24), linked, glucose substituted | cytosol | 2.4.1.52 | 1381116_._3_._peg_._2485 or 1381116_._3_._peg_._2486 or 1381116_._3_._peg_._2827 or 1381116_._3_._peg_._2828 or 1381116_._3_._peg_._3386 or 1381116_._3_._peg_._3387 or 1381116_._3_._peg_._3388 | -
isoheptadecanoyl-lipoteichoic acid synthesis (n=24), unlinked, D-alanine substituted | 24 ATP + 24 D-Alanine + Isoheptadecanoyllipoteichoic acid (n=24), linked, unsubstituted -> 24 PPi + 24 AMP + 48 H+ + Isoheptadecanoyllipoteichoic acid (n=24), linked, D-alanine substituted | cytosol | - | 1381116_._3_._peg_._1802 | -
isoheptadecanoyl-lipoteichoic acid synthesis (n=24), linked, N-acetylglucosamine substituted | 24 UDP-N-acetylglucosamine + Isoheptadecanoyllipoteichoic acid (n=24), linked, unsubstituted -> 24 UDP + Isoheptadecanoyllipoteichoic acid (n=24), linked, N-acetyl-D-glucosamine | cytosol | 2.7.8.- | - | -
Methyltransferase | S-Adenosyl-L-methionine + Tetrahydropteroyltri-L-glutamate -> S-Adenosyl-homocysteine + H+ + 5-Methyltetrahydropteroyltri-L-glutamate | cytosol | 2.1.1.- | 1381116_._3_._peg_._1017 or 1381116_._3_._peg_._1018 or 1381116_._3_._peg_._1019 | -
S-adenosylmethione:2-demthylmenaquinone methyltransferase (menaquinone 7) | S-Adenosyl-homocysteine + H+ + Menaquinone 7 -> S-Adenosyl-L-methionine + 2dmmq7 | cytosol | - | - | -
1,4-dihydroxy-2-naphthoate octaprenyltransferase | NADH + CO2 + PPi + H+ + 2dmmq7 -> NAD + 1-4-Dihydroxy-2-naphthoate + all-trans-Heptaprenyl diphosphate | cytosol | - | - | -
biotin-carboxyl-carrier-protein:carbon-dioxide ligase (ADP-forming) | ATP + H2CO3 + Holo-[carboxylase] <-> ADP + Phosphate + H+ + Carboxybiotin-carboxyl-carrier protein | cytosol | 6.3.4.14 | (1381116_._3_._peg_._3143 or 1381116_._3_._peg_._3144) and 1381116_._3_._peg_._3146 | -
Acetyl-CoA:carbon-dioxide ligase (ADP-forming) | Acetyl-CoA + Carboxybiotin-carboxyl-carrier protein -> Malonyl-CoA + Holo-[carboxylase] | cytosol | 6.4.1.2 | (1381116_._3_._peg_._3149 or 1381116_._3_._peg_._3150) and 1381116_._3_._peg_._3147 | -